Pathway: Terpenoid backbone biosynthesis - Escherichia coli ABU 83972
KEGG pathway eab00900
Organism: Escherichia coli ABU 83972 (Prokaryotes > Bacteria > Enterobacteria > Escherichia)
Derived from the reference map by orthology, which does not show that the pathway is active here.
Class: Metabolism > Metabolism of terpenoids and polyketides

Terpenoids, also known as isoprenoids, are a large class of natural products consisting of isoprene (C5) units. There are two biosynthetic pathways, the mevalonate pathway and the non-mevalonate pathway or the MEP/DOXP pathway, for the terpenoid building blocks: isopentenyl diphosphate (IPP) and dimethylallyl diphosphate (DMAPP). The action of prenyltransferases then generates higher-order building blocks: geranyl diphosphate (GPP), farsenyl diphosphate (FPP), and geranylgeranyl diphosphate (GGPP), which are the precursors of monoterpenoids (C10), sesquiterpenoids (C15), and diterpenoids (C20), respectively. Condensation of these building blocks gives rise to the precursors of sterols (C30) and carotenoids (C40). The MEP/DOXP pathway is absent in higher animals and fungi, but in green plants the MEP/DOXP and mevalonate pathways co-exist in separate cellular compartments. The MEP/DOXP pathway, operating in the plastids, is responsible for the formation of essential oil monoterpenes and linalyl acetate, some sesquiterpenes, diterpenes, and carotenoids and phytol. The mevalonate pathway, operating in the cytosol, gives rise to triterpenes, sterols, and most sesquiterpenes.

## C5 isoprenoid biosynthesis, non-mevalonate pathway (module M00096, complete in this genome)
1. D-Glyceraldehyde 3-phosphate + Pyruvate <=> 1-Deoxy-D-xylulose 5-phosphate. Pyruvate + D-Glyceraldehyde 3-phosphate <=> 1-Deoxy-D-xylulose 5-phosphate + CO2 (R05636, EC 2.2.1.7). Catalysed by 1-deoxy-D-xylulose-5-phosphate synthase: dxs (ECABU_c04980).
2. 1-Deoxy-D-xylulose 5-phosphate => 2-C-Methyl-D-erythritol 4-phosphate. 2-C-Methyl-D-erythritol 4-phosphate + NADP+ <=> 1-Deoxy-D-xylulose 5-phosphate + NADPH + H+ (R05688, EC 1.1.1.267). Catalysed by 1-deoxy-D-xylulose-5-phosphate reductoisomerase: dxr (ECABU_c01860).
3. 2-C-Methyl-D-erythritol 4-phosphate => 4-(Cytidine 5'-diphospho)-2-C-methyl-D-erythritol. 2-C-Methyl-D-erythritol 4-phosphate + CTP <=> 4-(Cytidine 5'-diphospho)-2-C-methyl-D-erythritol + Diphosphate (R05633, EC 2.7.7.60). Catalysed by 2-C-methyl-D-erythritol 4-phosphate cytidylyltransferase: ispD (ECABU_c30220).
4. 4-(Cytidine 5'-diphospho)-2-C-methyl-D-erythritol => 2-Phospho-4-(cytidine 5'-diphospho)-2-C-methyl-D-erythritol. 4-(Cytidine 5'-diphospho)-2-C-methyl-D-erythritol + ATP <=> 2-Phospho-4-(cytidine 5'-diphospho)-2-C-methyl-D-erythritol + ADP (R05634, EC 2.7.1.148). Catalysed by 4-diphosphocytidyl-2-C-methyl-D-erythritol kinase: ispE (ECABU_c14790).
5. 2-Phospho-4-(cytidine 5'-diphospho)-2-C-methyl-D-erythritol => 2-C-Methyl-D-erythritol 2,4-cyclodiphosphate. 2-Phospho-4-(cytidine 5'-diphospho)-2-C-methyl-D-erythritol <=> 2-C-Methyl-D-erythritol 2,4-cyclodiphosphate + CMP (R05637, EC 4.6.1.12). Catalysed by 2-C-methyl-D-erythritol 2,4-cyclodiphosphate synthase: ispF (ECABU_c30210).
6. 2-C-Methyl-D-erythritol 2,4-cyclodiphosphate => 1-Hydroxy-2-methyl-2-butenyl 4-diphosphate. 2-C-Methyl-D-erythritol 2,4-cyclodiphosphate + 2 Reduced ferredoxin <=> 1-Hydroxy-2-methyl-2-butenyl 4-diphosphate + H2O + 2 Oxidized ferredoxin (R08689, EC 1.17.7.1). Catalysed by (E)-4-hydroxy-3-methylbut-2-enyl-diphosphate synthase: gcpE (ECABU_c28200). Alternatively: 1-Hydroxy-2-methyl-2-butenyl 4-diphosphate + H2O + Oxidized flavodoxin <=> 2-C-Methyl-D-erythritol 2,4-cyclodiphosphate + Reduced flavodoxin (R10859, EC 1.17.7.3). Catalysed by (E)-4-hydroxy-3-methylbut-2-enyl-diphosphate synthase: gcpE.
7. 1-Hydroxy-2-methyl-2-butenyl 4-diphosphate => Isopentenyl diphosphate. 1-Hydroxy-2-methyl-2-butenyl 4-diphosphate + 2 Reduced ferredoxin + 2 H+ <=> Isopentenyl diphosphate + 2 Oxidized ferredoxin + H2O (R05884, EC 1.17.7.4). Catalysed by 4-hydroxy-3-methylbut-2-en-1-yl diphosphate reductase: ispH (ECABU_c00290).
8. Isopentenyl diphosphate <=> Dimethylallyl diphosphate (R01123, EC 5.3.3.2). Catalysed by isopentenyl-diphosphate Delta-isomerase: idi (ECABU_c31690).

## C10-C20 isoprenoid biosynthesis, bacteria (module M00364, complete in this genome)
1. Dimethylallyl diphosphate + Isopentenyl diphosphate => Geranyl diphosphate. Dimethylallyl diphosphate + Isopentenyl diphosphate <=> Diphosphate + Geranyl diphosphate (R01658, EC 2.5.1.1). Catalysed by farnesyl diphosphate synthase: ispA (ECABU_c04990).
2. Geranyl diphosphate + Isopentenyl diphosphate => trans,trans-Farnesyl diphosphate. Geranyl diphosphate + Isopentenyl diphosphate <=> Diphosphate + trans,trans-Farnesyl diphosphate (R02003, EC 2.5.1.10). Catalysed by farnesyl diphosphate synthase: ispA.
3. trans,trans-Farnesyl diphosphate + Isopentenyl diphosphate => Geranylgeranyl diphosphate. Reaction R02061. No gene is listed for this step.

## Further reactions
- Acetyl-CoA <=> Acetoacetyl-CoA. 2 Acetyl-CoA <=> CoA + Acetoacetyl-CoA (R00238, EC 2.3.1.9). Catalysed by acetyl-CoA C-acetyltransferase: atoB (ECABU_c25600), yqeF (ECABU_c31430).
- trans-Anhydromevalonate 5-phosphate => Isopentenyl phosphate. trans-Anhydromevalonate 5-phosphate <=> Isopentenyl phosphate + CO2 (R12895, EC 4.1.1.126). Catalysed by flavin prenyltransferase: ubiX (ECABU_c26430).
- 1-Hydroxy-2-methyl-2-butenyl 4-diphosphate => Dimethylallyl diphosphate. Dimethylallyl diphosphate + 2 Oxidized ferredoxin + H2O <=> 1-Hydroxy-2-methyl-2-butenyl 4-diphosphate + 2 Reduced ferredoxin + 2 H+ (R08210, EC 1.17.7.4). Catalysed by 4-hydroxy-3-methylbut-2-en-1-yl diphosphate reductase: ispH.
- trans,trans-Farnesyl diphosphate => di-trans,poly-cis-Undecaprenyl diphosphate. trans,trans-Farnesyl diphosphate + 8 Isopentenyl diphosphate <=> di-trans,poly-cis-Undecaprenyl diphosphate + 8 Diphosphate (R06447, EC 2.5.1.31). Catalysed by undecaprenyl diphosphate synthase: uppS (ECABU_c01870).
- trans,trans-Farnesyl diphosphate => all-trans-Octaprenyl diphosphate. trans,trans-Farnesyl diphosphate + 5 Isopentenyl diphosphate <=> all-trans-Octaprenyl diphosphate + 5 Diphosphate (R09248, EC 2.5.1.90). Catalysed by octaprenyl-diphosphate synthase: ispB (ECABU_c36010).

## Modules complete in this genome
- C10-C20 isoprenoid biosynthesis, bacteria (M00364)
- C5 isoprenoid biosynthesis, non-mevalonate pathway (M00096)
